Lysine biosynthesis in Clostridium sp. CAG:452
Subsystem of 1262810.0 (lanl/friendlyNets), a genome-scale metabolic model of Clostridium sp. CAG:452. It holds 8 reactions and 5 genes.
The model file names no subsystems; reactions are grouped by the subsystem or pathway that their identifiers have in BiGG, VMH, KEGG or MetaCyc, so a group may be only a fragment of its pathway.

1. UDP-N-acetylmuramoyl-L-alanyl-D-glutamate:(L)-meso-2,6-diaminoheptanedioate gamma-ligase (ADP-forming), EC 6.3.2.13
   meso-2,6-Diaminopimelate + UDP-N-acetylmuramoyl-L-alanyl-D-glutamate + ATP -> UDP-N-acetylmuramoyl-L-alanyl-D-gamma-glutamyl-meso-2-6-diaminopimelate + ADP + Phosphate + H+  (cytosol)
   Genes: CDD27424.1

2. UDP-N-acetylmuramoyl-L-alanyl-D-glutamyl-meso-2,6-diaminoheptanedioate:D-alanyl-D-alanine ligase(ADP-forming), EC 6.3.2.10, 6.3.2.15
   ATP + Ala-Ala + UDP-N-acetylmuramoyl-L-alanyl-D-gamma-glutamyl-meso-2-6-diaminopimelate -> ADP + Phosphate + H+ + UDP-N-acetylmuramoyl-L-alanyl-D-glutamyl-6-carboxy-L-lysyl-D-alanyl- D-alanine  (cytosol)
   Genes: CDD28176.1

3. meso-2,6-diaminoheptanedioate:NADP+ oxidoreductase (deaminating), EC 1.4.1.16
   H2O + NADP + meso-2,6-Diaminopimelate <-> L-2-Amino-6-oxopimelate + NADPH + NH3 + H+  (cytosol)
   Genes: CDD28066.1

4. rxn03012, EC 3.5.99.-
   L-2-Amino-6-oxopimelate -> H2O + H+ + tetrahydrodipicolinate  (cytosol)

5. 2,3,4,5-Tetrahydrodipicolinate:NADP+ oxidoreductase, EC 1.3.1.26
   tetrahydrodipicolinate + NADP <-> NADPH + H+ + Dihydrodipicolinate  (cytosol)
   Genes: CDD28070.1

6. 2,3,4,5-tetrahydrodipicolinate:NADP+ 4-oxidoreductase
   H2O + NADP + tetrahydrodipicolinate <-> NADPH + H+ + (2S,4S)-4-Hydroxy-2,3,4,5-tetrahydrodipicolinate  (cytosol)
   Genes: CDD28070.1

7. L-aspartate-4-semialdehyde hydro-lyase [adding pyruvate and cyclizing; (2S,4S)-4-hydroxy-2,3,4,5-tetrahydrodipicolinate-forming], EC 4.3.3.7
   Pyruvate + L-Aspartate4-semialdehyde <-> (2S,4S)-4-Hydroxy-2,3,4,5-tetrahydrodipicolinate + H2O + H+  (cytosol)
   Genes: CDD28068.1

8. 2,3,4,5-tetrahydrodipicolinate:NAD+ 4-oxidoreductase, EC 1.17.1.8
   H2O + NAD + tetrahydrodipicolinate <-> NADH + H+ + (2S,4S)-4-Hydroxy-2,3,4,5-tetrahydrodipicolinate  (cytosol)
   Genes: CDD28070.1

Genes: CDD27424.1, CDD28066.1, CDD28176.1, CDD28070.1, CDD28068.1